glycogen degradation I in Enterococcus faecalis
Subsystem of KB1 (AGStecher/OMM12-Resource), a genome-scale metabolic model of Enterococcus faecalis. It holds 17 reactions and 5 genes.

1. sucrose glucohydrolase, EC 3.2.1.26, 3.2.1.48
   H2O + Sucrose -> D-Glucose + D-Fructose  (cytosol)
   Genes: QQR12050_1 or QQR13404_1

2. ATP:D-glucose 6-phosphotransferase, EC 2.7.1.1, 2.7.1.2
   D-Glucose + ATP -> H+ + ADP + D-glucose-6-phosphate  (cytosol)
   Genes: QQR11134_1

3. alpha-D-Glucose 1-phosphate 1,6-phosphomutase, EC 5.4.2.2, 2.7.5.1
   Glucose-1-phosphate <-> D-glucose-6-phosphate  (cytosol)
   Genes: QQR12688_1

4. D-Ribose 1,5-phosphomutase, EC 5.4.2.7, 2.7.5.6
   Ribose 1-phosphate <-> ribose-5-phosphate  (cytosol)
   Genes: QQR11020_1 or QQR12688_1

5. alpha-D-Hexose 1-phosphate 1,6-phosphomutase, EC 5.4.2.2, 2.7.5.1
   alpha-D-Hexose 1-phosphate <-> alpha-D-Hexose 6-phosphate  (cytosol)
   Genes: QQR12688_1

6. Maltodextrin glucosidase (maltotriose), EC 3.2.1.20
   H2O + Amylotriose -> Maltose + D-Glucose  (cytosol)
   Genes: QQR12050_1

7. maltose glucohydrolase, EC 3.2.1.20
   H2O + Maltose -> 2 D-Glucose  (cytosol)
   Genes: QQR12050_1

8. Maltodextrin glucosidase (dextrin), EC 3.2.1.20
   5 H2O + Dextrin -> 6 D-Glucose  (cytosol)
   Genes: QQR12050_1

9. alpha-D-glucose 1,6-phosphomutase, EC 5.4.2.2, 2.7.5.1
   Glucose-1-phosphate <-> beta-D-Glucose 6-phosphate  (cytosol)
   Genes: QQR12688_1

10. maltose glucohydrolase, EC 3.2.1.20
   H2O + alpha-Maltose -> 2 ALPHA-D-GLUCOSE  (cytosol)
   Genes: QQR12050_1

11. ATP:alpha-D-glucose 6-phosphotransferase, EC 2.7.1.1, 2.7.1.2
   ATP + ALPHA-D-GLUCOSE -> H+ + ADP + 6-O-phosphonato-alpha-D-glucopyranose  (cytosol)
   Genes: QQR11134_1

12. maltose glucohydrolase, EC 3.2.1.20
   H2O + beta-Maltose -> 2 ALPHA-D-GLUCOSE  (cytosol)
   Genes: QQR12050_1

13. sucrose glucohydrolase, EC 3.2.1.20
   H2O + Sucrose -> beta-D-Glucose + D-Fructose  (cytosol)
   Genes: QQR12050_1

14. ATP:beta-D-glucose 6-phosphotransferase, EC 2.7.1.1, 2.7.1.2
   beta-D-Glucose + ATP -> H+ + ADP + beta-D-Glucose 6-phosphate  (cytosol)
   Genes: QQR11134_1

15. sucrose glucohydrolase, EC 3.2.1.20
   H2O + Sucrose -> D-Fructose + ALPHA-D-GLUCOSE  (cytosol)
   Genes: QQR12050_1

16. D-Ribose 1,5-phosphomutase, EC 5.4.2.7, 2.7.5.6
   Ribose 1-phosphate <-> alpha-D-Ribose 5-phosphate  (cytosol)
   Genes: QQR11020_1 or QQR12688_1

17. maltodextrin glucosidase, EC 3.2.1.20
   3 H2O + Maltodextrin -> 4 D-Glucose  (cytosol)
   Genes: QQR12050_1